# Cardiolipin Biosynthesis CL(15:0/15:0/a-17:0/24:0) (SMP0204521)

Organism: Homo sapiens
Category: Metabolite Pathway / Metabolic

## Description
Cardiolipin (CL) is an important component of the inner mitochondrial membrane where it constitutes about 20% of the total lipid composition. It is essential for the optimal function of numerous enzymes that are involved in mitochondrial energy metabolism (Wikipedia). Cardiolipin biosynthesis occurs mainly in the mitochondria, but there also exists an alternative synthesis route for CDP-diacylglycerol that takes place in the endoplasmic reticulum. This second route may supplement this pathway. All membrane-localized enzymes are coloured dark green in the image. First, dihydroxyacetone phosphate (or glycerone phosphate) from glycolysis is used by the cytosolic enzyme glycerol-3-phosphate dehydrogenase [NAD(+)] to synthesize sn-glycerol 3-phosphate. Second, the mitochondrial outer membrane enzyme glycerol-3-phosphate acyltransferase esterifies an acyl-group to the sn-1 position of sn-glycerol 3-phosphate to form 1-acyl-sn-glycerol 3-phosphate (lysophosphatidic acid or LPA). Third, the enzyme 1-acyl-sn-glycerol-3-phosphate acyltransferase converts LPA into phosphatidic acid (PA or 1,2-diacyl-sn-glycerol 3-phosphate) by esterifying an acyl-group to the sn-2 position of the glycerol backbone. PA is then transferred to the inner mitochondrial membrane to continue cardiolipin synthesis. Fourth, magnesium-dependent phosphatidate cytidylyltransferase catalyzes the conversion of PA into CDP-diacylglycerol. Fifth, CDP-diacylglycerol--glycerol-3-phosphate 3-phosphatidyltransferase synthesizes phosphatidylglycerophosphate (PGP). Sixth, phosphatidylglycerophosphatase and protein-tyrosine phosphatase dephosphorylates PGP to form phosphatidylglycerol (PG). Last, cardiolipin synthase catalyzes the synthesis of cardiolipin by transferring a phosphatidyl group from a second CDP-diacylglycerol to PG. It requires a divalent metal cation cofactor.

## References
PMID 16678169, PMID 21173190, PMID 22409430, PMID 18238778, PMID 24549054, PMID 7772607, PMID 14702039, PMID 17974005